One subsystem of AGORA2 Salmonella enterica subsp enterica serovar Enteritidis str 607307 2, a genome-scale metabolic model of Salmonella enterica subsp enterica serovar Enteritidis str 607307 2, version 2.01: 6 reactions and 8 genes.

reaction | equation | compartment | EC | gene rule | PMID
Adenosine phosphosulfate reductase (Menaquinol) | Menaquinol 8 + Phosphoadenosine phosphosulfate -> 2 H+ + Menaquinone 8 + adenosine 3,5-bismonophosphate(4-) + Sulfite | cytosol | 1.8.4.8 | 887070.3.4666_12.peg | -
sulfite reductase (NADPH2) | 5 H+ + 3 NADPH + Sulfite -> 3 H2O + Hydrogen sulfide + 3 NADP+ | cytosol | 1.8.1.2 | 887070.3.4664_15.peg or 887070.3.4665_14.peg | -
Thiosulfate Sulfurtransferase | hydrogen cyanide + thiosulfate(2-) <-> H+ + Sulfite + thiocyanate | cytosol | 2.8.1.1 | SEEE3072_RS27905 | -
Sulfate adenyltransferase | ATP + GTP + H2O + sulfate -> 5-adenylyl sulfate(2-) + GDP + phosphate + Diphosphate | cytosol | 2.7.7.4 | SEEE3072_RS45920 and SEEE3072_RS45925 | -
AMP,sulfite:thioredoxin-disulfide oxidoreductase(adenosine-5-phosphosulfate-forming) | H2O + Phosphoadenosine phosphosulfate + Reduced thioredoxin -> AMP + 2 H+ + phosphate + Sulfite + Oxidized thioredoxin | cytosol | 1.8.4.10 | unknown gene and SEEE3072_RS45865 | -
Thioredoxin reductase (EC 1.8.1.9) | H+ + NADPH + Oxidized thioredoxin <-> NADP+ + Reduced thioredoxin | cytosol | 1.8.1.9 | SEEE3072_RS46345 | -

Subsystem: Sulfur metabolism